Transport, Outer Membrane Porin in an organism or community that the file does not name
Subsystem of ModelinRefCondition_dgdg161_c (bgoli/cbmpy-dev), a genome-scale metabolic model of an organism or community that the file does not name. It holds 44 reactions.
The model file names no subsystems; reactions are grouped by the subsystem or pathway that their identifiers have in BiGG, VMH, KEGG or MetaCyc, so a group may be only a fragment of its pathway.

1. calcium (Ca+2) transport via diffusion (extracellular to periplasm), EC 3.6.3.8
   Calcium [extracellular space] <-> Calcium [periplasm]

2. L-glutamate transport via diffusion (extracellular to periplasm)
   L-Glutamate [extracellular space] <-> L-Glutamate [periplasm]

3. Glycine transport via diffusion (extracellular to periplasm)
   Glycine [extracellular space] <-> Glycine [periplasm]

4. L-glutamine transport via diffusion (extracellular to periplasm)
   L-Glutamine [extracellular space] <-> L-Glutamine [periplasm]

5. iron (II) transport via diffusion (extracellular to periplasm)
   Fe2+ [extracellular space] <-> Fe2+ [periplasm]

6. molybdate transport via diffusion (extracellular to periplasm)
   Molybdate [extracellular space] <-> Molybdate [periplasm]

7. H2O transport via diffusion (extracellular to periplasm)
   H2O [extracellular space] <-> H2O [periplasm]

8. proton transport via diffusion (extracellular to periplasm)
   H+ [extracellular space] <-> H+ [periplasm]

9. Malate transport via diffusion (extracellular to periplasm)
   L-Malate [extracellular space] <-> L-Malate [periplasm]

10. pyruvate transport via diffusion (extracellular to periplasm)
   Pyruvate [extracellular space] <-> Pyruvate [periplasm]

11. alpha-ketoglutarate transport via diffusion (extracellular to periplasm)
   2-Oxoglutarate [extracellular space] <-> 2-Oxoglutarate [periplasm]

12. hydrogen transport
   H2 [extracellular space] <-> H2 [periplasm]

13. sucrose transport transport via diffusion (extracellular to periplasm)
   Sucrose [extracellular space] <-> Sucrose [periplasm]

14. glucose transport via diffusion (extracellular to periplasm)
   D-Glucose [extracellular space] <-> D-Glucose [periplasm]

15. L-leucine transport via diffusion (extracellular to periplasm)
   L-Leucine [extracellular space] <-> L-Leucine [periplasm]

16. copper (Cu+2) transport via diffusion (extracellular to periplasm)
   Cu2+ [extracellular space] <-> Cu2+ [periplasm]

17. L-alanine transport via diffusion (extracellular to periplasm)
   L-Alanine [extracellular space] <-> L-Alanine [periplasm]

18. ammonia transport via diffusion (extracellular to periplasm)
   Ammonium [extracellular space] <-> Ammonium [periplasm]

19. L-arginine transport via diffusion (extracellular to periplasm)
   L-Arginine [extracellular space] <-> L-Arginine [periplasm]

20. sulfate transport via diffusion (extracellular to periplasm)
   Sulfate [extracellular space] <-> Sulfate [periplasm]

21. spermidine transport via diffusion (extracellular to periplasm)
   Spermidine [extracellular space] <-> Spermidine [periplasm]

22. L-proline transport via diffusion (extracellular to periplasm)
   L-Proline [extracellular space] <-> L-Proline [periplasm]

23. putrescine transport via diffusion (extracellular to periplasm)
   Putrescine [extracellular space] <-> Putrescine [periplasm]

24. Ethanol transport via diffusion (extracellular to periplasm)
   Ethanol [extracellular space] <-> Ethanol [periplasm]

25. L-histidine transport via diffusion (extracellular to periplasm)
   L-Histidine [extracellular space] <-> L-Histidine [periplasm]

26. oxygen transport via diffusion (extracellular to periplasm)
   O2 [extracellular space] <-> O2 [periplasm]

27. iron (III) transport via diffusion (extracellular to periplasm)
   Fe3+ [extracellular space] <-> Fe3+ [periplasm]

28. acetate transport via diffusion (extracellular to periplasm)
   Acetate [extracellular space] <-> Acetate [periplasm]

29. Manganese (Mn+2) transport via diffusion (extracellular to periplasm)
   Mn2+ [extracellular space] <-> Mn2+ [periplasm]

30. sodium transport via diffusion (extracellular to periplasm)
   Sodium [extracellular space] <-> Sodium [periplasm]

31. L-lysine transport via diffusion (extracellular to periplasm)
   L-Lysine [extracellular space] <-> L-Lysine [periplasm]

32. Urea transport via diffusion (extracellular to periplasm)
   Urea [extracellular space] <-> Urea [periplasm]

33. nitrate transport via diffusion (extracellular to periplasm)
   Nitrate [extracellular space] <-> Nitrate [periplasm]

34. fumarate transport via diffusion (extracellular to periplasm)
   Fumarate [extracellular space] <-> Fumarate [periplasm]

35. D-fructose transport via diffusion (extracellular to periplasm)
   D-Fructose [extracellular space] <-> D-Fructose [periplasm]

36. cobalt (Co+2) transport via diffusion (extracellular to periplasm)
   Co2+ [extracellular space] <-> Co2+ [periplasm]

37. succinate transport via diffusion (extracellular to periplasm)
   Succinate [extracellular space] <-> Succinate [periplasm]

38. Cyanate transport via diffusion (extracellular to periplasm)
   Cyanate [extracellular space] <-> Cyanate [periplasm]

39. phosphate transport via diffusion (extracellular to periplasm)
   Phosphate [extracellular space] <-> Phosphate [periplasm]

40. citrate transport via diffusion (extracellular to periplasm)
   Citrate [extracellular space] <-> Citrate [periplasm]

41. L-serine transport via diffusion (extracellular to periplasm)
   L-Serine [extracellular space] <-> L-Serine [periplasm]

42. CO2 transport via diffusion (extracellular to periplasm)
   CO2 [extracellular space] <-> CO2 [periplasm]

43. zinc (Zn+2) transport via diffusion (extracellular to periplasm)
   Zinc [extracellular space] <-> Zinc [periplasm]

44. magnesium (Mg+2) transport via diffusion (extracellular to periplasm)
   magnesium [extracellular space] <-> magnesium [periplasm]